TBepi2754Balanced (celawson87/reverseEcology): Xanthosine utilization (xap region)
Organism: an organism or community that the file does not name
7 reactions and 1 gene.

- H+ + Phosphate + Deoxyguanosine <=> Guanine + deoxyribose-1-phosphate in the cytoplasm. Deoxyguanosine:orthophosphate ribosyltransferase (EC 2.4.2.1, 2.4.2.4), encoded by kb|g.236047.CDS.571.
- H+ + Phosphate + Guanosine <=> Guanine + Ribose 1-phosphate in the cytoplasm. guanosine:orthophosphate ribosyltransferase (EC 2.4.2.1, 2.4.2.15), encoded by kb|g.236047.CDS.571.
- H+ + Phosphate + Xanthosine <=> Ribose 1-phosphate + XAN in the cytoplasm. Xanthosine:orthophosphate ribosyltransferase (EC 2.4.2.1), encoded by kb|g.236047.CDS.571.
- H+ + Phosphate + Adenosine <=> Ribose 1-phosphate + Adenine in the cytoplasm. Adenosine:orthophosphate ribosyltransferase (EC 2.4.2.1), encoded by kb|g.236047.CDS.571.
- H+ + Phosphate + Deoxyadenosine <=> deoxyribose-1-phosphate + Adenine in the cytoplasm. Deoxyadenosine:orthophosphate ribosyltransferase (EC 2.4.2.1, 2.4.2.4), encoded by kb|g.236047.CDS.571.
- H+ + Phosphate + Deoxyinosine <=> deoxyribose-1-phosphate + HYXN in the cytoplasm. Deoxyinosine:orthophosphate ribosyltransferase (EC 2.4.2.1, 2.4.2.4), encoded by kb|g.236047.CDS.571.
- H+ + Phosphate + Inosine <=> Ribose 1-phosphate + HYXN in the cytoplasm. inosine:orthophosphate ribosyltransferase (EC 2.4.2.1, 2.4.2.15), encoded by kb|g.236047.CDS.571.